Ruminococcus (TobyL98/RP2_gutFBA): Purine synthesis
Organism: Mediterraneibacter gnavus ATCC 29149
11 reactions and 11 genes.

1. adenylsuccinate lyase, EC 4.3.2.2
   N6-(1,2-Dicarboxyethyl)-AMP <-> AMP + Fumarate  (cytosol)
   Genes: 411470.6.peg.1487

2. adenylosuccinate lyase, EC 4.3.2.2
   (S)-2-[5-Amino-1-(5-phospho-D-ribosyl)imidazole-4-carboxamido]succinate <-> Fumarate + 5-Amino-1-(5-Phospho-D-ribosyl)imidazole-4-carboxamide  (cytosol)
   Genes: 411470.6.peg.1487

3. phosphoribosylaminoimidazolecarboxamide formyltransferase, EC 2.1.2.3
   5-Amino-1-(5-Phospho-D-ribosyl)imidazole-4-carboxamide + 10-Formyltetrahydrofolate <-> 5-Formamido-1-(5-phospho-D-ribosyl)imidazole-4-carboxamide + 5,6,7,8-Tetrahydrofolate  (cytosol)
   Genes: 411470.6.peg.577

4. IMP cyclohydrolase, EC 2.1.2.3, 3.5.4.10
   Water + IMP <-> 5-Formamido-1-(5-phospho-D-ribosyl)imidazole-4-carboxamide  (cytosol)
   Genes: 411470.6.peg.578

5. glutamine phosphoribosyldiphosphate amidotransferase, EC 2.4.2.14
   Water + L-glutamine + 5-Phospho-alpha-D-ribose 1-diphosphate -> L-glutamate(1-) + Diphosphate + 5-Phospho-beta-D-ribosylamine  (cytosol)
   Genes: 411470.6.peg.1486

6. phosphoribosylglycinamide synthetase
   Glycine + ATP + 5-Phospho-beta-D-ribosylamine -> proton + hydrogenphosphate + ADP + N1-(5-Phospho-D-ribosyl)glycinamide  (cytosol)
   Genes: 411470.6.peg.2230

7. phosphoribosylglycinamide formyltransferase, irreversible
   10-Formyltetrahydrofolate + N1-(5-Phospho-D-ribosyl)glycinamide -> proton + 5,6,7,8-Tetrahydrofolate + N2-Formyl-N1-(5-phospho-D-ribosyl)glycinamide  (cytosol)
   Genes: 411470.6.peg.2231

8. phosphoribosylformylglycinamidine synthase, EC 6.3.5.3
   Water + ATP + L-glutamine + N2-Formyl-N1-(5-phospho-D-ribosyl)glycinamide -> proton + L-glutamate(1-) + hydrogenphosphate + ADP + 2-(Formamido)-N1-(5-phospho-D-ribosyl)acetamidine  (cytosol)
   Genes: 411470.6.peg.285

9. phosphoribosylaminoimidazole synthase, EC 6.3.3.1
   ATP + 2-(Formamido)-N1-(5-phospho-D-ribosyl)acetamidine -> 2 proton + hydrogenphosphate + 5-amino-1-(5-phospho-D-ribosyl)imidazole + ADP  (cytosol)
   Genes: 411470.6.peg.2232

10. Phosphoribosylaminoimidazole carboxylase
   5-amino-1-(5-phospho-D-ribosyl)imidazole + ATP + Bicarbonate -> proton + hydrogenphosphate + 5-amino-1-(5-phospho-D-ribosyl)imidazole-4-carboxylate + ADP  (cytosol)
   Genes: 411470.6.peg.2233

11. phosphoribosylaminoimidazolesuccinocarboxamide synthase, EC 6.3.2.6
   5-amino-1-(5-phospho-D-ribosyl)imidazole-4-carboxylate + ATP + L-aspartate(1-) -> proton + hydrogenphosphate + ADP + (S)-2-[5-Amino-1-(5-phospho-D-ribosyl)imidazole-4-carboxamido]succinate  (cytosol)
   Genes: 411470.6.peg.1484 and 411470.6.peg.1485